Lysine metabolism in Acinetobacter baumannii ABNIH6
Subsystem of AGORA2 Acinetobacter baumannii ABNIH6, a genome-scale metabolic model of Acinetobacter baumannii ABNIH6, version 2.01. It holds 10 reactions and 17 genes.

1. 4-hydroxy-tetrahydrodipicolinate synthase
   L-Aspartate 4-semialdehyde + Pyruvate <-> 4-hydroxy-tetrahydrodipicolinate + H2O + H+  (cytosol)
   Genes: 1094470.3.1041.peg or 1094470.3.1465.peg or 1094470.3.3550.peg

2. 4-hydroxy-tetrahydrodipicolinate reductase
   4-hydroxy-tetrahydrodipicolinate + H+ + NADH <-> H2O + NAD+ + 2,3,4,5-Tetrahydrodipicolinate  (cytosol)
   Genes: 1094470.3.1064.peg

3. tetrahydrodipicolinate succinylase, EC 2.3.1.117
   H2O + Succinyl-CoA + 2,3,4,5-Tetrahydrodipicolinate -> CoA + N-Succinyl-2-L-amino-6-oxoheptanedioate  (cytosol)
   Genes: 1094470.3.2925.peg
   MetaNetX MNXR5036

4. succinyldiaminopimelate transaminase, EC 2.6.1.17
   2-Oxoglutarate + N-Succinyl-LL-2,6-diaminoheptanedioate <-> L-glutamate + N-Succinyl-2-L-amino-6-oxoheptanedioate  (cytosol)
   Genes: 1094470.3.1600_9.peg
   MetaNetX MNXR32377

5. Acetyl-L,L-diaminopimelate aminotransferase, EC 2.6.1.-
   2-Oxoglutarate + N6-Acetyl-LL-2,6-diaminoheptanedioate <-> N Acetyl L 2 amino 6 oxopimelate + L-glutamate  (cytosol)
   Genes: 1094470.3.2298.peg or 1094470.3.2743.peg or 1094470.3.2941.peg
   MetaNetX MNXR36038

6. N-acetyl-L,L-diaminopimelate deacetylase irreversible
   H2O + N6-Acetyl-LL-2,6-diaminoheptanedioate -> LL-2,6-Diaminoheptanedioate + Acetate  (cytosol)
   Genes: 1094470.3.3103_17.peg

7. diaminopimelate epimerase, EC 5.1.1.7
   LL-2,6-Diaminoheptanedioate <-> meso-2,6-Diaminoheptanedioate  (cytosol)
   Genes: Acinetobacter_baumannii_ABNIH6__.RAST.CDS.3161
   MetaNetX MNXR1432

8. diaminopimelate decarboxylase, EC 4.1.1.20
   meso-2,6-Diaminoheptanedioate + H+ -> CO2 + L-lysine  (cytosol)
   Genes: 1094470.3.1530_22.peg or 1094470.3.1683_21.peg or 1094470.3.3616_22.peg
   MetaNetX MNXR1430

9. Lysine 2,3-aminomutase (EC 5.4.3.2)
   L-lysine <-> (3S)-3,6-Diaminohexanoate  (cytosol)
   Genes: Acinetobacter_baumannii_ABNIH6__.RAST.CDS.618
   MetaNetX MNXR3345

10. succinyl-diaminopimelate desuccinylase, EC 3.5.1.18
   H2O + N-Succinyl-LL-2,6-diaminoheptanedioate -> LL-2,6-Diaminoheptanedioate + Succinate  (cytosol)
   Genes: 1094470.3.1648.peg or 1094470.3.1649.peg
   MetaNetX MNXR4792

Genes: 1094470.3.1064.peg, 1094470.3.1041.peg, 1094470.3.1465.peg, 1094470.3.3550.peg, 1094470.3.2298.peg, 1094470.3.2743.peg, 1094470.3.2941.peg, 1094470.3.3103_17.peg, 1094470.3.1530_22.peg, 1094470.3.1683_21.peg, 1094470.3.3616_22.peg, Acinetobacter_baumannii_ABNIH6__.RAST.CDS.3161, Acinetobacter_baumannii_ABNIH6__.RAST.CDS.618, 1094470.3.1648.peg, 1094470.3.1649.peg, 1094470.3.1600_9.peg, 1094470.3.2925.peg